# Sulfur cycle - Alteromonas mediterranea DE
KEGG pathway amc01320
Organism: Alteromonas mediterranea DE (Prokaryotes > Bacteria > other Gammaproteobacteria > Alteromonas)
Projected from a reference pathway through KEGG orthologs, so not all of it need apply to this organism.
Only part of this genome's gene assignments is listed here.
Class: Pathway map

[Assimilatory sulfate reduction, sulfate => H2S (module M00176, complete in this genome)]
1. Sulfate => Adenylyl sulfate. ATP + Sulfate <=> Diphosphate + Adenylyl sulfate (R00529, EC 2.7.7.4). Catalysed by sulfate adenylyltransferase subunit 1: cysN (MADE_1006725); sulfate adenylyltransferase subunit 2: MADE_1006740.
2. Adenylyl sulfate => 3'-Phosphoadenylyl sulfate. ATP + Adenylyl sulfate <=> ADP + 3'-Phosphoadenylyl sulfate (R00509, EC 2.7.1.25). Catalysed by adenylylsulfate kinase: MADE_1006735.
3. 3'-Phosphoadenylyl sulfate => Sulfite. Thioredoxin + 3'-Phosphoadenylyl sulfate <=> Thioredoxin disulfide + Sulfite + Adenosine 3',5'-bisphosphate (R02021, EC 1.8.4.8). Catalysed by phosphoadenosine phosphosulfate reductase: MADE_1016730.
4. Sulfite => Hydrogen sulfide. Hydrogen sulfide + 3 NADP+ + 3 H2O <=> Sulfite + 3 NADPH + 3 H+ (R00858, EC 1.8.1.2). Catalysed by sulfite reductase (NADPH) flavoprotein alpha-component: cysJ (MADE_1016740); sulfite reductase (NADPH) hemoprotein beta-component: MADE_1016735.

[Further reactions]
  Hydrogen sulfide => L-Cysteine. O-Acetyl-L-serine + Hydrogen sulfide <=> L-Cysteine + Acetate (R00897, EC 2.5.1.47). Catalysed by cysteine synthase: MADE_1006415, MADE_1010970.

[Modules complete in this genome]
  Cysteine biosynthesis, serine => cysteine (M00021)
  Assimilatory sulfate reduction, sulfate => H2S (M00176)
